Cardiolipin Biosynthesis CL(a-13:0/14:0/a-15:0/a-25:0) (SMP0675397)

Organism: Rattus norvegicus
Category: Metabolite Pathway / Metabolic
Propagated by homology from SMP0230704

Description
Cardiolipin (CL) is an important component of the inner mitochondrial membrane where it constitutes about 20% of the total lipid composition. It is essential for the optimal function of numerous enzymes that are involved in mitochondrial energy metabolism (Wikipedia). Cardiolipin biosynthesis occurs mainly in the mitochondria, but there also exists an alternative synthesis route for CDP-diacylglycerol that takes place in the endoplasmic reticulum. This second route may supplement this pathway. All membrane-localized enzymes are coloured dark green in the image. First, dihydroxyacetone phosphate (or glycerone phosphate) from glycolysis is used by the cytosolic enzyme glycerol-3-phosphate dehydrogenase [NAD(+)] to synthesize sn-glycerol 3-phosphate. Second, the mitochondrial outer membrane enzyme glycerol-3-phosphate acyltransferase esterifies an acyl-group to the sn-1 position of sn-glycerol 3-phosphate to form 1-acyl-sn-glycerol 3-phosphate (lysophosphatidic acid or LPA). Third, the enzyme 1-acyl-sn-glycerol-3-phosphate acyltransferase converts LPA into phosphatidic acid (PA or 1,2-diacyl-sn-glycerol 3-phosphate) by esterifying an acyl-group to the sn-2 position of the glycerol backbone. PA is then transferred to the inner mitochondrial membrane to continue cardiolipin synthesis. Fourth, magnesium-dependent phosphatidate cytidylyltransferase catalyzes the conversion of PA into CDP-diacylglycerol. Fifth, CDP-diacylglycerol--glycerol-3-phosphate 3-phosphatidyltransferase synthesizes phosphatidylglycerophosphate (PGP). Sixth, phosphatidylglycerophosphatase and protein-tyrosine phosphatase dephosphorylates PGP to form phosphatidylglycerol (PG). Last, cardiolipin synthase catalyzes the synthesis of cardiolipin by transferring a phosphatidyl group from a second CDP-diacylglycerol to PG. It requires a divalent metal cation cofactor.

References
PMID 15057822, PMID 22673903, PMID 15489334, PMID 15632090